Path2Models BMID000000142381: Tetracycline biosynthesis
Organism: Rhizobium tropici CIAT 899
1 reaction and 4 genes.
The model assigns no subsystems; reactions are grouped by the KEGG pathway of their KEGG reaction, so a group may be only a fragment of its pathway. Arrows are two-way because the pipeline did not curate directions.

- H(+) + malonyl-CoA(5-) + ADP + phosphate <=> acetyl-CoA(4-) + ATP + bicarbonate in the intracellular. Acetyl-CoA:carbon-dioxide ligase (ADP-forming) (EC 6.4.1.2), encoded by RTCIAT899_CH00135 or RTCIAT899_CH07220 or RTCIAT899_CH07225 or RTCIAT899_CH16530.